One subsystem of 2702.348 (emmamglass/Gardnerella_Pangenome), a genome-scale metabolic model of Gardnerella vaginalis: 3 reactions and 2 genes.
The model file names no subsystems; reactions are grouped by the subsystem or pathway that their identifiers have in BiGG, VMH, KEGG or MetaCyc, so a group may be only a fragment of its pathway.
The model names genes by KEGG entries, such as lre:Lreu_1066. These are probably homologs, not this organism's own genes.

1. 2-Hydroxy-5-Methyl-Cis,Cis-Muconate 2-Oxo-5-Methyl-Cis-Muconate Isomerase, EC 5.3.2.-
   2-Hydroxy-5-methyl-cis,cis-muconate <-> 2-Oxo-5-methyl-cis-muconate  (cytosol)
   Genes: lre:Lreu_1066

2. 4-Methylcatechol:oxygen 2,3-oxidoreductase(decyclizing), EC 1.13.11.2
   4-Methylcatechol + O2 -> 2-Hydroxy-5-methyl-cis,cis-muconic semialdehyde + H+  (cytosol)
   Genes: skl:C7J89_03680

3. 3-Methylcatechol:oxygen 2,3-oxidoreductase(decyclizing), EC 1.13.11.2
   3-Methylcatechol + O2 -> 2-Hydroxy-6-oxo-hept-2,4-dienoate + H+  (cytosol)
   Genes: skl:C7J89_03680

Genes: lre:Lreu_1066, skl:C7J89_03680

Subsystem: Xylene degradation